Cardiolipin Biosynthesis CL(18:1(9Z)/14:0/16:0/22:5(4Z,7Z,10Z,13Z,16Z)) (SMP0291310)

Organism: Mus musculus
Category: Metabolite Pathway / Metabolic

Summary
Cardiolipin (CL) is an important component of the inner mitochondrial membrane where it constitutes about 20% of the total lipid composition. It is essential for the optimal function of numerous enzymes that are involved in mitochondrial energy metabolism (Wikipedia). Cardiolipin biosynthesis occurs mainly in the mitochondria, but there also exists an alternative synthesis route for CDP-diacylglycerol that takes place in the endoplasmic reticulum. This second route may supplement this pathway. All membrane-localized enzymes are coloured dark green in the image. First, dihydroxyacetone phosphate (or glycerone phosphate) from glycolysis is used by the cytosolic enzyme glycerol-3-phosphate dehydrogenase [NAD(+)] to synthesize sn-glycerol 3-phosphate. Second, the mitochondrial outer membrane enzyme glycerol-3-phosphate acyltransferase esterifies an acyl-group to the sn-1 position of sn-glycerol 3-phosphate to form 1-acyl-sn-glycerol 3-phosphate (lysophosphatidic acid or LPA). Third, the enzyme 1-acyl-sn-glycerol-3-phosphate acyltransferase converts LPA into phosphatidic acid (PA or 1,2-diacyl-sn-glycerol 3-phosphate) by esterifying an acyl-group to the sn-2 position of the glycerol backbone. PA is then transferred to the inner mitochondrial membrane to continue cardiolipin synthesis. Fourth, magnesium-dependent phosphatidate cytidylyltransferase catalyzes the conversion of PA into CDP-diacylglycerol. Fifth, CDP-diacylglycerol--glycerol-3-phosphate 3-phosphatidyltransferase synthesizes phosphatidylglycerophosphate (PGP). Sixth, phosphatidylglycerophosphatase and protein-tyrosine phosphatase dephosphorylates PGP to form phosphatidylglycerol (PG). Last, cardiolipin synthase catalyzes the synthesis of cardiolipin by transferring a phosphatidyl group from a second CDP-diacylglycerol to PG. It requires a divalent metal cation cofactor.

Proteins
Glycerol-3-phosphate dehydrogenase [NAD(+)], cytoplasmic (Gpd1, P13707); Glycerol-3-phosphate dehydrogenase [NAD(+)], cytoplasmic (Gpd1, Q5DTS5); 1-Acyl-sn-glycerol-3-phosphate acyltransferase epsilon (Agpat5, Q9D1E8); 1-acyl-sn-glycerol-3-phosphate acyltransferase epsilon (Agpat5, Q8CGN6); Phosphatidate cytidylyltransferase 2 (Cds2, Q99L43); Phosphatidate cytidylyltransferase 2 (Cds2, Q6NSU1); CDP-diacylglycerol--glycerol-3-phosphate 3-phosphatidyltransferase, mitochondrial (Pgs1, Q8BHF7); CDP-diacylglycerol--glycerol-3-phosphate 3-phosphatidyltransferase, mitochondrial (Pgs1, Q8R4R7); Phosphatidylglycerophosphatase and protein-tyrosine phosphatase 1 (Ptpmt1, Q66GT5); Phosphatidylglycerophosphatase and protein-tyrosine phosphatase 1 (Ptpmt1, Q9D622); Glycerol-3-phosphate acyltransferase; Cardiolipin synthase

Genes in the diagram
Gpam, Crls1

Metabolites
CDP-DG(16:0/22:5(4Z,7Z,10Z,13Z,16Z)); CDP-DG(18:1(9Z)/14:0); Coenzyme A; Cytidine monophosphate; Cytidine triphosphate; Dihydroxyacetone phosphate; Glycerol 3-phosphate; Hydrogen Ion; LysoPA(18:1(9Z)/0:0); NAD; NADH; Oleoyl-CoA; PA(18:1(9Z)/14:0); PG(16:0/16:0); PGP(18:1(9Z)/14:0); Phosphate; Pyrophosphate; Tetradecanoyl-CoA ; Water

Reactions among these elements
1. Dihydroxyacetone phosphate + NADH => Glycerol 3-phosphate + NAD; catalyst: Glycerol-3-phosphate dehydrogenase [NAD(+)], cytoplasmic (Gpd1)
2. Oleoyl-CoA + Glycerol 3-phosphate => Coenzyme A + LysoPA(18:1(9Z)/0:0); catalyst: Glycerol-3-phosphate acyltransferase (Gpam), glycerol-3-phosphate acyltransferase

References
PMID 3027100, PMID 3755721, PMID 3015943, PMID 1721057, PMID 16682971, PMID 16141072